One subsystem of workspaceFinalTests12thSep (franciscozorrilla/Chalmers-iGEM2018), a genome-scale metabolic model of an organism or community that the file does not name: 5 reactions.

reaction | equation | compartment | EC | gene rule | PMID
3,4-Dihydroxy-2-butanone-4-phosphate synthase | D-Ribulose 5-phosphate -> 3,4-dihydroxy-2-butanone 4-phosphate + Formate | system | - | - | -
phosphopantothenate-cysteine ligase | D-4'-Phosphopantothenate + CTP + L-Cysteine -> N-((R)-4-Phosphopantothenoyl)-L-cysteine + Diphosphate + CMP | system | - | - | -
phosphopantothenoylcysteine decarboxylase | N-((R)-4-Phosphopantothenoyl)-L-cysteine -> CO2 + Pantetheine 4'-phosphate | system | - | - | -
pantetheine-phosphate adenylyltransferase | ATP + Pantetheine 4'-phosphate -> Dephospho-CoA + Diphosphate | system | - | - | -
dephospho-CoA kinase | ATP + Dephospho-CoA -> ADP + CoA | system | - | - | -

Subsystem: Cofactor and Prosthetic Group Biosynthesis